Lipid Metabolism in an organism or community that the file does not name
Subsystem of SRR9275428.asm1 (Gibbons-Lab/2021_microbiome_course_data), a genome-scale metabolic model of an organism or community that the file does not name. It holds 6 reactions and 3 genes.
The model file names no subsystems; reactions are grouped by the subsystem or pathway that their identifiers have in BiGG, VMH, KEGG or MetaCyc, so a group may be only a fragment of its pathway.

- ATP + (R)-Glycerate => 3-Phospho-D-glycerate + ADP + H+ in the cytosol. Glycerate kinase, encoded by k141_60_90.
- Sn-Glycero-3-phosphocholine + H2O => Choline + Glycerol 3-phosphate + H+ in the extracellular space. Glycerophosphodiester phosphodiesterase (Glycerophosphocholine), encoded by k141_41_38.
- Glycerophosphoglycerol + H2O => Glycerol 3-phosphate + Glycerol + H+ in the extracellular space. Glycerophosphodiester phosphodiesterase (Glycerophosphoethanolamine), encoded by k141_41_38.
- Glycerophosphoserine + H2O => Glycerol 3-phosphate + H+ + L-Serine in the extracellular space. Glycerophosphodiester phosphodiesterase (Glycerophosphoserine), encoded by k141_41_38.
- Glycerophosphoglycerol [extracellular space] + H2O [cytosol] => Glycerol 3-phosphate [cytosol] + Glycerol [cytosol] + H+ [cytosol]. Glycerophosphodiester phosphodiesterase (Glycerophosphoglycerol), encoded by k141_41_38.
- H2O + NAD+ <=> AMP + NMN + 2 H+ in the cytosol. NAD diphosphatase, peroxisomal, encoded by k141_13_77.

Genes: k141_60_90, k141_41_38, k141_13_77